Phosphatidylcholine Biosynthesis PC(20:4(5Z,8Z,11Z,14Z)/22:5(7Z,10Z,13Z,16Z,19Z)) (SMP0014733, PW015604)

Organism: Homo sapiens
Category: Metabolite Pathway / Metabolic

Description:
Phosphatidylcholines (PC) are a class of phospholipids that incorporate a phosphocholine headgroup into a diacylglycerol backbone. They are the most abundant phospholipid in eukaryotic cell membranes and has both structural and signalling roles. In eukaryotes, there exist two phosphatidylcholine biosynthesis pathways: the Kennedy pathway and the methylation pathway. The Kennedy pathway begins with the direct phosphorylation of free choline into phosphocholine followed by conversion into CDP-choline and subsequently phosphatidylcholine. It is the major synthesis route in animals. The methylation pathway involves the 3 successive methylations of phosphatidylethanolamine to form phosphatidylcholine. The first reaction of the Kennedy pathway involves the cytosol-localized enzyme choline/ethanolamine kinase catalyzing the conversion of choline into phosphocholine. Second, choline-phosphate cytidylyltransferase, localized to the endoplasmic reticulum membrane, catalyzes the conversion of phosphocholine to CDP-choline. Last, choline/ethanolaminephosphotransferase catalyzes phosphatidylcholine biosynthesis from CDP-choline. It requires either magnesium or manganese ions as cofactors. A parallel Kennedy pathway forms phosphatidylethanolamine from ethanolamine - the only difference being a different enzyme, ethanolamine-phosphate cytidylyltransferase, catalyzing the second step. Phosphatidylethanolamine is also synthesized from phosphatidylserine in the mitochondrial membrane by phosphatidylserine decarboxylase. Phosphatidylethanolamine funnels into the methylation pathway in which phosphatidylethanolamine N-methyltransferase (PEMT) then catalyzes three sequential N-methylation steps to convert phosphatidylethanolamine to phosphatidylcholine. PEMT uses S-adenosyl-L-methionine as a methyl donor.

Reactions:
1. PS(20:4(5Z,8Z,11Z,14Z)/22:5(7Z,10Z,13Z,16Z,19Z)) => PE(20:4(5Z,8Z,11Z,14Z)/22:5(7Z,10Z,13Z,16Z,19Z)) + Carbon dioxide; catalyst: Phosphatidylserine decarboxylase proenzyme (PISD)
2. PE(20:4(5Z,8Z,11Z,14Z)/22:5(7Z,10Z,13Z,16Z,19Z)) + S-Adenosylmethionine => S-Adenosylhomocysteine + PE-NMe(20:4(5Z,8Z,11Z,14Z)/22:5(7Z,10Z,13Z,16Z,19Z)); catalyst: Phosphatidylethanolamine N-methyltransferase (PEMT)
3. S-Adenosylmethionine + PE-NMe(20:4(5Z,8Z,11Z,14Z)/22:5(7Z,10Z,13Z,16Z,19Z)) => S-Adenosylhomocysteine + PE-NMe2(20:4(5Z,8Z,11Z,14Z)/22:5(7Z,10Z,13Z,16Z,19Z)); catalyst: Phosphatidylethanolamine N-methyltransferase (PEMT); EC 2.1.1.71
4. PE-NMe2(20:4(5Z,8Z,11Z,14Z)/22:5(7Z,10Z,13Z,16Z,19Z)) + S-Adenosylmethionine => PC(20:4(5Z,8Z,11Z,14Z)/22:5(7Z,10Z,13Z,16Z,19Z)) + S-Adenosylhomocysteine; catalyst: Phosphatidylethanolamine N-methyltransferase (PEMT); EC 2.1.1.71
5. Ethanolamine + Adenosine triphosphate => Adenosine diphosphate + Hydrogen Ion + O-Phosphoethanolamine; catalyst: Choline kinase alpha (CHKA); EC 2.7.1.82
6. Cytidine triphosphate + O-Phosphoethanolamine => CDP-Ethanolamine + Pyrophosphate; catalyst: Ethanolamine-phosphate cytidylyltransferase (PCYT2); EC 2.7.7.14
7. DG(20:4(5Z,8Z,11Z,14Z)/22:5(7Z,10Z,13Z,16Z,19Z)/0:0) + CDP-Ethanolamine => Cytidine monophosphate + PE(20:4(5Z,8Z,11Z,14Z)/22:5(7Z,10Z,13Z,16Z,19Z)); catalyst: Choline/ethanolaminephosphotransferase 1 (CEPT1)
8. Choline + Adenosine triphosphate => Adenosine diphosphate + Phosphorylcholine; catalyst: Choline kinase alpha (CHKA)
9. Cytidine triphosphate + Phosphorylcholine => CDP-Choline + Pyrophosphate; catalyst: Choline-phosphate cytidylyltransferase A (PCYT1A); EC 2.7.7.15
10. DG(20:4(5Z,8Z,11Z,14Z)/22:5(7Z,10Z,13Z,16Z,19Z)/0:0) + CDP-Choline => Cytidine monophosphate + PC(20:4(5Z,8Z,11Z,14Z)/22:5(7Z,10Z,13Z,16Z,19Z)) + Hydrogen Ion; catalyst: Choline/ethanolaminephosphotransferase 1 (CEPT1)

Proteins:
Phosphatidylethanolamine N-methyltransferase (PEMT, Q9UBM1); Phosphatidylserine decarboxylase proenzyme (PISD, Q9UG56); Ethanolamine-phosphate cytidylyltransferase (PCYT2, Q99447); Choline/ethanolaminephosphotransferase 1 (CEPT1, Q9Y6K0); Choline kinase alpha (CHKA, P35790); Choline-phosphate cytidylyltransferase A (PCYT1A, P49585)

Metabolites:
Adenosine diphosphate; Adenosine triphosphate; CDP-Choline; CDP-Ethanolamine; Carbon dioxide; Choline; Cytidine monophosphate; Cytidine triphosphate; DG(20:4(5Z,8Z,11Z,14Z)/22:5(7Z,10Z,13Z,16Z,19Z)/0:0); Ethanolamine; Hydrogen Ion; O-Phosphoethanolamine; PC(20:4(5Z,8Z,11Z,14Z)/22:5(7Z,10Z,13Z,16Z,19Z)); PE(20:4(5Z,8Z,11Z,14Z)/22:5(7Z,10Z,13Z,16Z,19Z)); PE-NMe(20:4(5Z,8Z,11Z,14Z)/22:5(7Z,10Z,13Z,16Z,19Z)); PE-NMe2(20:4(5Z,8Z,11Z,14Z)/22:5(7Z,10Z,13Z,16Z,19Z)); PS(20:4(5Z,8Z,11Z,14Z)/22:5(7Z,10Z,13Z,16Z,19Z)); Phosphorylcholine; Pyrophosphate; S-Adenosylhomocysteine; S-Adenosylmethionine

References:
PMID 19915674, PMID 22791820, PMID 10893425, PMID 24387990, PMID 24387991, PMID 7918629, PMID 9083101, PMID 14702039